bin_19 (msysbio/microbetag): Folate Metabolism
Organism: an organism or community that the file does not name
11 reactions and 14 genes.
The model file names no subsystems; reactions are grouped by the subsystem or pathway that their identifiers have in BiGG, VMH, KEGG or MetaCyc, so a group may be only a fragment of its pathway.

1. Alkaline phosphatase  Dihydroneopterin, EC 3.1.3.1
   2-Amino-4-hydroxy-6-(erythro-1,2,3-trihydroxypropyl)dihydropteridine triphosphate + 3 H2O => Dihydroneopterin + 2 H+ + 3 Phosphate  (cytosol)
   Genes: c_000000002570_54511_56973__
   KEGG R04620; MetaNetX MNXR139295

2. 2-amino-4-hydroxy-6-hydroxymethyldihydropteridine diphosphokinase
   2 Amino 4 hydroxy 6 hydroxymethyl 7 8 dihydropteridine + ATP => 2 Amino 4 hydroxy 6 hydroxymethyl 7 8 dihydropteridine diphosphate + AMP + H+  (cytosol)
   Genes: c_000000000255_189272_189808__
   MetaNetX MNXR138523

3. Dihydropteroate synthase, EC 2.5.1.15
   2 Amino 4 hydroxy 6 hydroxymethyl 7 8 dihydropteridine diphosphate + 4-Aminobenzoate => Dihydropteroate + Diphosphate  (cytosol)
   Genes: c_000000000003_355678_356571__
   MetaNetX MNXR143108

4. Aminomethyltransferase, EC 2.1.2.10
   5-Formyltetrahydrofolate + H+ => H2O + 5,10-Methenyltetrahydrofolate  (cytosol)
   Genes: c_000000000005_551629_552816__
   Rhea 34767, 34768; KEGG R02300; MetaNetX MNXR99614

5. Methenyltetrahydrofolate cyclohydrolase, EC 1.5.1.15, 3.5.4.9
   H2O + 5,10-Methenyltetrahydrofolate <=> 10-Formyltetrahydrofolate + H+  (cytosol)
   Genes: c_000000000005_422314_423183__
   Rhea 23700, 23701; KEGG R01655; MetaNetX MNXR101748

6. Formyltetrahydrofolate deformylase, EC 3.5.1.10
   10-Formyltetrahydrofolate + H2O => Formate + H+ + 5,6,7,8-Tetrahydrofolate  (cytosol)
   Genes: c_000000000003_559159_560025__
   Rhea 19833, 19834; KEGG R00944; MetaNetX MNXR99669

7. Formate-tetrahydrofolate ligase, EC 6.3.4.3
   ATP + Formate + 5,6,7,8-Tetrahydrofolate => 10-Formyltetrahydrofolate + ADP + Phosphate  (cytosol)
   Rhea 20221, 20222; KEGG R00943; MetaNetX MNXR99672

8. Glycine Cleavage System, EC 1.4.4.2, 1.8.1.4, 2.1.2.10
   Glycine + NAD+ + 5,6,7,8-Tetrahydrofolate => CO2 + 5,10-Methylenetetrahydrofolate + NADH + Ammonium  (cytosol)
   Genes: c_000000000003_587702_589105__ or (c_000000000005_377496_378926__ and c_000000000005_552876_553271__) or (c_000000000003_767226_768758__ and c_000000000005_551629_552816__ and c_000000000005_553522_554883__ and c_000000000005_554925_556388__)
   Rhea 27758, 27759; KEGG R01221; MetaNetX MNXR100330

9. Methylenetetrahydrofolate dehydrogenase (NADP), EC 1.5.1.5
   5,10-Methylenetetrahydrofolate + NADP+ <=> 5,10-Methenyltetrahydrofolate + NADPH  (cytosol)
   Genes: c_000000000005_422314_423183__
   Rhea 22812, 22813; KEGG R01220; MetaNetX MNXR101749

10. Tetrahydrofolate aminomethyltransferase, EC 2.1.2.10
   H2O + 5,10-Methenyltetrahydrofolate => 5-Formyltetrahydrofolate + H+  (cytosol)
   Genes: c_000000002570_36832_38106__
   Rhea 34767, 34768; KEGG R02300; MetaNetX MNXR99614

11. 5 10 methylenetetrahydrofolatereductase  NADPH, EC 1.5.1.20
   2 H+ + 5,10-Methylenetetrahydrofolate + NADPH => 5-Methyltetrahydrofolate + NADP+  (cytosol)
   Genes: c_000000000255_65779_67617__
   Rhea 19817, 19818; KEGG R01224; MetaNetX MNXR101752